471876.6 (emmamglass/Bacterial_Pathogens_GENRE_Database): Transport
Organism: Streptococcus pyogenes NZ131
42 reactions.
The model file names no subsystems; reactions are grouped by the subsystem or pathway that their identifiers have in BiGG, VMH, KEGG or MetaCyc, so a group may be only a fragment of its pathway.

1. Trans-Rxnbwi-115525.Ce.Maizeexp.Fe+3_Fe+3
   H+ [extracellular] + fe3 [extracellular] <-> fe3 [cytosol] + H+ [cytosol]

2. Ferric Iron Updtake (Oxidizing), Plasma Membrane
   O2 [extracellular] + 4 H+ [extracellular] + 4 Fe2+ [extracellular] <-> 2 H2O [cytosol] + 4 fe3 [cytosol]

3. Transport of dethiobiotin, mitochondrial
   Dethiobiotin [extracellular] <-> Dethiobiotin [cytosol]

4. Mitochondrial thiamine pyrophosphate carrier 1
   TPP [extracellular] <-> TPP [cytosol]

5. Sulfite Reductase (menaquinone)
   Sulfite [extracellular] + 3 mql7 [extracellular] + H+ [extracellular] <-> 3 Menaquinone 7 [cytosol] + 3 H2O [cytosol] + H+ [cytosol] + H2S [cytosol]

6. Sulfite Reductase (methylmenaquinone)
   Sulfite [extracellular] + 3 methymenaquinol 7 [extracellular] <-> 3 H2O [cytosol] + H2S [cytosol] + 3 methylmenaquinone 7 [cytosol]

7. Manganese oxide reductase
   methymenaquinol 7 [extracellular] + Manganese(IV) oxide [extracellular] + 2 H+ [extracellular] <-> Mn2+ [cytosol] + methylmenaquinone 7 [cytosol] + 2 H2O [cytosol]

8. manganese transport in via permease (no H+)
   Mn2+ [extracellular] <-> Mn2+ [cytosol]

9. Tetrathionate Reductase
   Tetrathionate [extracellular] + methymenaquinol 7 [extracellular] <-> 2 H2S2O3 [cytosol] + methylmenaquinone 7 [cytosol]

10. Co(III) Reductase: S. oneidensis
   2 Co3+ [extracellular] + methymenaquinol 7 [extracellular] <-> 2 H+ [cytosol] + 2 Co2+ [cytosol] + methylmenaquinone 7 [cytosol]

11. cobalt (Co+2) transport out via proton antiport (periplasm)
   H+ [extracellular] + Co2+ [extracellular] <-> H+ [cytosol] + Co2+ [cytosol]

12. Fe (III) Reductase (menaquinone 7: 2H per 2 e-)
   2 fe3 [extracellular] + mql7 [extracellular] <-> 2 H+ [cytosol] + 2 Fe2+ [cytosol] + Menaquinone 7 [cytosol]

13. magnesium (Mg+2) transport in/out via proton antiport (periplasm)
   2 H+ [extracellular] + Mg [extracellular] <-> 2 H+ [cytosol] + Mg [cytosol]

14. Intracellular_FADH2_transport
   FADH2 [extracellular] <-> FADH2 [cytosol]

15. fumarate reductase, cytosolic/mitochondrial
   Fumarate [extracellular] + FADH2 [extracellular] -> FAD [cytosol] + Succinate [cytosol]

16. 3Mop Reversible Trasport
   3MOP [extracellular] <-> 3MOP [cytosol]

17. electrogenic potassium:proton antiport
   2 H+ [extracellular] + K+ [extracellular] <-> 2 H+ [cytosol] + K+ [cytosol]

18. calcium transport in/out via proton antiporter, EC 2.A.19.-.-
   Ca2+ [extracellular] + H+ [extracellular] <-> Ca2+ [cytosol] + H+ [cytosol]

19. sulfite transport via diffusion (extracellular to periplasm)
   Sulfite [extracellular] <-> Sulfite [cytosol]

20. carboxymycobactin-Fe3-loading
   carboxymycobactin-T--R8-carbon--final-carbon-is-carboxyl-group [extracellular] + fe3 [extracellular] <-> iron-III--chelated-carboxymycobactin-T--R8-carbon--final-carbon-is-carboxyl-group [cytosol]

21. Fumarase
   H2O [extracellular] + Fumarate [extracellular] <-> L-Malate [cytosol]

22. Cotransport of L-phenylalanine and H+
   2 L-Phenylalanine [extracellular] + 2 H+ [extracellular] <-> 2 L-Phenylalanine [cytosol] + 2 H+ [cytosol]

23. Trans-Rxnbwi-115637.Ce.Maizeexp.Tyr_Tyr, EC 2.A.3.1.-
   L-Tyrosine [extracellular] + H+ [extracellular] <-> H+ [cytosol] + L-Tyrosine [cytosol]

24. Cotransport of L-glycine and H+
   2 Glycine [extracellular] + 2 H+ [extracellular] <-> 2 Glycine [cytosol] + 2 H+ [cytosol]

25. Trans-Rxnavi-26568.Ce
   O2 [extracellular] <-> O2 [cytosol]

26. Na+/Proline-L Symporter
   L-Proline [extracellular] + Na+ [extracellular] <-> L-Proline [cytosol] + Na+ [cytosol]

27. Cotransport of L-cysteine and H+
   2 H+ [extracellular] + 2 L-Cysteine [extracellular] <-> 2 H+ [cytosol] + 2 L-Cysteine [cytosol]

28. Cotransport of L-serine and H+
   2 L-Serine [extracellular] + 2 H+ [extracellular] <-> 2 L-Serine [cytosol] + 2 H+ [cytosol]

29. Cotransport of L-alanine and H+
   2 L-Alanine [extracellular] + 2 H+ [extracellular] <-> 2 L-Alanine [cytosol] + 2 H+ [cytosol]

30. L-Valine Transport In Via Sodium Symport
   L-Valine [extracellular] + Na+ [extracellular] <-> L-Valine [cytosol] + Na+ [cytosol]

31. Cotransport of L-methionine and H+
   2 L-Methionine [extracellular] + 2 H+ [extracellular] <-> 2 L-Methionine [cytosol] + 2 H+ [cytosol]

32. Asparagine/Na+ symporter
   L-Asparagine [extracellular] + Na+ [extracellular] <-> L-Asparagine [cytosol] + Na+ [cytosol]

33. L-lysine transport via diffusion (extracellular to periplasm)
   L-Lysine [extracellular] <-> L-Lysine [cytosol]

34. Chloride/Proton Antiport
   2 Cl- [extracellular] + H+ [extracellular] <-> H+ [cytosol] + 2 Cl- [cytosol]

35. Aspartate-glutamate transporter
   L-Glutamate [extracellular] + L-Aspartate [extracellular] <-> L-Glutamate [cytosol] + L-Aspartate [cytosol]

36. L-Isoleucine Transport In Via Sodium Symport
   L-Isoleucine [extracellular] + Na+ [extracellular] <-> L-Isoleucine [cytosol] + Na+ [cytosol]

37. Cotransport of L-histidine and H+
   2 H+ [extracellular] + 2 L-Histidine [extracellular] <-> 2 H+ [cytosol] + 2 L-Histidine [cytosol]

38. L-threonine  via sodium symport (periplasm)
   L-Threonine [extracellular] + Na+ [extracellular] <-> L-Threonine [cytosol] + Na+ [cytosol]

39. Trans-Rxnbwi-115637.Ce.Maizeexp.Trp_Trp, EC 2.A.3.1.-
   L-Tryptophan [extracellular] + H+ [extracellular] <-> L-Tryptophan [cytosol] + H+ [cytosol]

40. sodium independent glutamine/arginine exchange
   L-Arginine [extracellular] + L-Glutamine [extracellular] <-> L-Arginine [cytosol] + L-Glutamine [cytosol]

41. Cotransport of L-leucine and H+
   2 H+ [extracellular] + 2 L-Leucine [extracellular] <-> 2 H+ [cytosol] + 2 L-Leucine [cytosol]

42. D-Glucose Transport Via Pep:Pyr Pts
   D-Glucose [extracellular] + Phosphoenolpyruvate [cytosol] -> Pyruvate [cytosol] + D-glucose-6-phosphate [cytosol]